# Riboflavin metabolism - Brevundimonas sp. DS20
KEGG pathway brd00740
Organism: Brevundimonas sp. DS20 (Prokaryotes > Bacteria > Alphaproteobacteria > Brevundimonas)
The steps and any description are KEGG's general ones. This genome's genes are matched to them by orthology.
Class: Metabolism > Metabolism of cofactors and vitamins

[Riboflavin biosynthesis, plants and bacteria, GTP => riboflavin/FMN/FAD (module M00125, partly present)]
1) GTP => 2,5-Diamino-6-(5-phospho-D-ribosylamino)pyrimidin-4(3H)-one. GTP + 4 H2O <=> Formate + 2,5-Diamino-6-(5-phospho-D-ribosylamino)pyrimidin-4(3H)-one + 2 Orthophosphate (R00425, EC 3.5.4.25). Catalysed by 3,4-dihydroxy 2-butanone 4-phosphate synthase / GTP cyclohydrolase II: JL11_12690.
2) 2,5-Diamino-6-(5-phospho-D-ribosylamino)pyrimidin-4(3H)-one => 5-Amino-6-(5'-phosphoribosylamino)uracil. 2,5-Diamino-6-(5-phospho-D-ribosylamino)pyrimidin-4(3H)-one + H2O <=> 5-Amino-6-(5'-phosphoribosylamino)uracil + Ammonia (R03459, EC 3.5.4.26). Catalysed by diaminohydroxyphosphoribosylaminopyrimidine deaminase / 5-amino-6-(5-phosphoribosylamino)uracil reductase: JL11_12700, JL11_17005.
3) 5-Amino-6-(5'-phosphoribosylamino)uracil => 5-Amino-6-(5'-phospho-D-ribitylamino)uracil. 5-Amino-6-(5'-phospho-D-ribitylamino)uracil + NADP+ <=> 5-Amino-6-(5'-phosphoribosylamino)uracil + NADPH + H+ (R03458, EC 1.1.1.193). Catalysed by diaminohydroxyphosphoribosylaminopyrimidine deaminase / 5-amino-6-(5-phosphoribosylamino)uracil reductase: JL11_12700, JL11_17005.
4) 5-Amino-6-(5'-phospho-D-ribitylamino)uracil => 5-Amino-6-(1-D-ribitylamino)uracil. Reaction R07280. No gene is listed for this step.
5) New starting compound: D-Ribulose 5-phosphate => L-3,4-Dihydroxybutan-2-one 4-phosphate. D-Ribulose 5-phosphate <=> L-3,4-Dihydroxybutan-2-one 4-phosphate + Formate (R07281, EC 4.1.99.12). Catalysed by 3,4-dihydroxy 2-butanone 4-phosphate synthase / GTP cyclohydrolase II: JL11_12690.
6) 5-Amino-6-(1-D-ribitylamino)uracil + L-3,4-Dihydroxybutan-2-one 4-phosphate => 6,7-Dimethyl-8-(D-ribityl)lumazine. 5-Amino-6-(1-D-ribitylamino)uracil + L-3,4-Dihydroxybutan-2-one 4-phosphate <=> 6,7-Dimethyl-8-(D-ribityl)lumazine + 2 H2O + Orthophosphate (R04457, EC 2.5.1.78). Catalysed by 6,7-dimethyl-8-ribityllumazine synthase: JL11_12685.
7) 6,7-Dimethyl-8-(D-ribityl)lumazine => Riboflavin. 2 6,7-Dimethyl-8-(D-ribityl)lumazine <=> Riboflavin + 5-Amino-6-(1-D-ribitylamino)uracil (R00066, EC 2.5.1.9). Catalysed by riboflavin synthase: JL11_12695.
8) Riboflavin => FMN. ATP + Riboflavin <=> ADP + FMN (R00549, EC 2.7.1.26). Catalysed by riboflavin kinase / FMN adenylyltransferase: JL11_06770.
9) FMN => FAD. ATP + FMN <=> Diphosphate + FAD (R00161, EC 2.7.7.2). Catalysed by riboflavin kinase / FMN adenylyltransferase: JL11_06770.

[Further reactions]
FMN => Riboflavin. FMN + H2O <=> Riboflavin + Orthophosphate (R00548, EC 3.1.3.2). Catalysed by acid phosphatase (class A): JL11_01300, JL11_13435.
Dimethylallyl phosphate + Reduced FMN => Prenylated FMNH2. Dimethylallyl phosphate + Reduced FMN <=> Prenylated FMNH2 + Orthophosphate (R11225, EC 2.5.1.129). Catalysed by flavin prenyltransferase: JL11_09280.
